Generic genome-scale metabolic model of Homo sapiens (WalhoutLab/eFPA): Beta oxidation of phytanic acid (peroxisomal)
Organism: Homo sapiens
21 reactions and 24 genes.

1. HMR_3480, EC 6.2.1.24
   AMP + phytanoyl-CoA + PPi ⇌ ATP + CoA + phytanic acid  (cytosol)
   Genes: SLC27A2
   Evidence: PMID 11356164

2. HMR_3482, EC 6.2.1.24
   AMP + phytanoyl-CoA + PPi ⇌ ATP + CoA + phytanic acid  (peroxisome)
   Genes: SLC27A2
   Evidence: PMID 11356164, 10198260

3. HMR_3484, EC 1.14.11.18
   AKG + O2 + phytanoyl-CoA → 2-hydroxyphytanoyl-CoA + CO2 + succinate  (peroxisome)
   Genes: PHYH
   Evidence: PMID 8954107, 16186124, 11555634

4. HMR_3486, EC 4.1.-.-
   2-hydroxyphytanoyl-CoA → 2(S)-pristanal + formyl-CoA  (peroxisome)
   Genes: HACL1 or KRTAP11-1
   Evidence: PMID 10468558, 9166898

5. HMR_3488, EC 1.14.11.18
   2(S)-pristanal + H2O + NAD+ → (2R,6S,10S)-pristanate + 2 H+ + NADH  (peroxisome)
   Genes: PHYH
   Evidence: PMID 9662422, 11356164

6. HMR_3489, EC 6.2.1.3
   (2R,6S,10S)-pristanate + ATP + CoA ⇌ (2S)-pristanoyl-CoA + AMP + PPi  (peroxisome)
   Genes: ACSL4 or ACSBG1 or ACOT2 or ACSL3 or ACSBG2 or SLC27A2 or ACSL1 or ACSL6 or ACOT4 or ACSL5 or MEIKIN
   Evidence: PMID 11356164

7. Alpha-Methylacyl Coenzyme A Racemase (HMR_3491), EC 5.1.99.4
   (2R)-pristanoyl-CoA ⇌ (2S)-pristanoyl-CoA  (peroxisome)
   Genes: AMACR
   Evidence: PMID 11060344, 11060359, 7649182

8. HMR_3498, EC 1.3.3.6
   (2S)-pristanoyl-CoA + O2 → H2O2 + trans-2,3-dehydropristanoyl-CoA  (peroxisome)
   Genes: ACOX3 or ACOX1
   Evidence: PMID 11356164, 9271077, 8387517, 8943006, 15599942

9. HMR_3501, EC 4.2.1.17
   H2O + trans-2,3-dehydropristanoyl-CoA → 3-hydroxypristanoyl-CoA  (peroxisome)
   Genes: HADHA and EHHADH and ECI1 and ECI2
   Evidence: PMID 11060359, 16385454, 8902629, 9089413

10. HMR_3503, EC 1.1.1.35, 1.1.1.211
   3-hydroxypristanoyl-CoA + NAD+ → 3-ketopristanoyl-CoA + H+ + NADH  (peroxisome)
   Genes: ACAA1 and EHHADH and HSD17B4
   Evidence: PMID 11060359, 16385454, 8902629, 9089413

11. 4, 8, 12-Trimethyltridecanoyl Coenzyme A:Propanoyl Coenzyme A C2-4, 8, 12-Trimethyltridecanoyltransferase (HMR_3505), EC 2.3.1.154
   3-ketopristanoyl-CoA + CoA → 4,8,12-trimethyltridecanoyl-CoA + propanoyl-CoA  (peroxisome)
   Genes: ACAA1 and MYO5B
   Evidence: PMID 10706581, 16685654

12. HMR_3506, EC 1.3.3.6
   4,8,12-trimethyltridecanoyl-CoA + O2 → (4R,8R,12R)-trimethyl-(2E)-tridecenoyl-CoA + H2O2  (peroxisome)
   Genes: ACOX3 or ACOX1
   Evidence: PMID 11356164, 9271077, 9469587

13. HMR_3508, EC 4.2.1.17
   (4R,8R,12R)-trimethyl-(2E)-tridecenoyl-CoA + H2O → 3(R)-hydroxy-(4R,8R,12R)-trimethyl-tridecanoyl-CoA  (peroxisome)
   Genes: HADHA and EHHADH and ECI1 and ECI2
   Evidence: PMID 11060359

14. HMR_3509, EC 1.1.1.35, 1.1.1.211
   3(R)-hydroxy-(4R,8R,12R)-trimethyl-tridecanoyl-CoA + NAD+ → 3-oxo-(4R,8R,12R)-trimethyl-tridecanoyl-CoA + H+ + NADH  (peroxisome)
   Genes: ACAA1 and EHHADH and HSD17B4
   Evidence: PMID 11060359

15. HMR_3510, EC 2.3.1.16
   3-oxo-(4R,8R,12R)-trimethyl-tridecanoyl-CoA + CoA → (2R,6R,10R)-trimethyl-hendecanoyl-CoA + acetyl-CoA  (peroxisome)
   Genes: ACAA1 and MYO5B
   Evidence: PMID 11060359

16. HMR_3511, EC 5.1.99.4
   (2R,6R,10R)-trimethyl-hendecanoyl-CoA → (2S,6R,10R)-trimethyl-hendecanoyl-CoA  (peroxisome)
   Genes: AMACR
   Evidence: PMID 11060359

17. HMR_3512, EC 1.3.3.6
   (2S,6R,10R)-trimethyl-hendecanoyl-CoA + O2 → (2S,6R,10R)-trimethyl-(2E)-hendecenoyl-CoA + H2O2  (peroxisome)
   Genes: ACOX3 or ACOX1
   Evidence: PMID 11356164, 9271077

18. HMR_3513, EC 4.2.1.17
   (2S,6R,10R)-trimethyl-(2E)-hendecenoyl-CoA + H2O → 3(R)-hydroxy-(2S,6R,10)-trimethyl-hendecanoyl-CoA  (peroxisome)
   Genes: HADHA and EHHADH and ECI1 and ECI2
   Evidence: PMID 11060359

19. HMR_3514, EC 1.1.1.35, 1.1.1.211
   3(R)-hydroxy-(2S,6R,10)-trimethyl-hendecanoyl-CoA + NAD+ → 3-oxo-(2S,6R,10R)-trimethyl-hendecanoyl-CoA + H+ + NADH  (peroxisome)
   Genes: ACAA1 and EHHADH and HSD17B4
   Evidence: PMID 11060359

20. HMR_3515, EC 2.3.1.154
   3-oxo-(2S,6R,10R)-trimethyl-hendecanoyl-CoA + CoA → 4(R),8-dimethyl-nonanoyl-CoA + propanoyl-CoA  (peroxisome)
   Genes: ACAA1 and MYO5B
   Evidence: PMID 11060359

21. HMR_3493, EC 6.2.1.-
   (2R)-pristanoyl-CoA + AMP + PPi ⇌ ATP + CoA + pristanic acid  (peroxisome)
   Genes: SLC27A2
   Evidence: PMID 11356164, 10198260